AGORA2 Bacillus cereus ISP3191: Methionine and cysteine metabolism
Organism: Bacillus cereus ISP3191
38 reactions and 76 genes.

1. 2-Hydroxy-3-keto-5-methylthiopentenyl-1-phosphate isomerase, EC 5.3.2.5
   2-Hydroxy-3-keto-5-methylthiopentenyl-1-phosphate -> 2,3-diketo-5-methylthio-1-phosphopentane  (cytosol)
   Genes: WP_000014196.1 or IGW_RS04320

2. Acireductone Synthase (Homo Sapiens)
   2,3-diketo-5-methylthio-1-phosphopentane + H2O -> 1,2-Dihydroxy-5-(Methylthio)Pent-1-En-3-One + H+ + phosphate  (cytosol)
   Genes: IGW_RS04315 or WP_000027475.1

3. Acireductone Dixoygenase 1 (Homo Sapiens)
   1,2-Dihydroxy-5-(Methylthio)Pent-1-En-3-One + O2 -> 2-keto-4-methylthiobutyrate + Formate + H+  (cytosol)
   Genes: IGW_RS04305

4. 2-keto-4-methylthiobutyrate transamination, EC 2.6.1.5, 2.6.1.57
   2-keto-4-methylthiobutyrate + L-glutamate -> 2-Oxoglutarate + L-methionine  (cytosol)
   Genes: IGW_RS04325

5. Methionine Adenosyltransferase, EC 2.5.1.6
   ATP + H2O + L-methionine -> S-Adenosyl-L-methionine + phosphate + Diphosphate  (cytosol)
   Genes: IGW_RS00600

6. Methyltransferase, EC 2.1.1.-
   5 Methyltetrahydropteroyltri L glutamate + S-Adenosyl-L-homocysteine + H+ <-> S-Adenosyl-L-methionine + Tetrahydropteroyltri L glutamate  (cytosol)
   Genes: IGW_RS04505

7. S-Adenosyl-L-methionine DNA cytosine-5--methyltransferase
   S-Adenosyl-L-methionine + DNA cytosine -> S-Adenosyl-L-homocysteine + DNA 5-methylcytosine + H+  (cytosol)
   Genes: IGW_RS12470 or IGW_RS02615

8. Adenosylhomocysteinase, EC 3.3.1.1
   S-Adenosyl-L-homocysteine + H2O <-> Adenosine + L-homocysteine  (cytosol)
   Genes: WP_001064621.1 or WP_000434134.1 or IGW_RS03195 or IGW_RS16255 or WP_000844893.1 or IGW_RS09880 or IGW_RS09885 or WP_000798719.1 or WP_000816782.1 or IGW_RS22555 or WP_000709768.1 or WP_001007273.1

9. O-Acetyl-L-homoserine acetate-lyase, EC 2.5.1.49
   O-Acetyl-L-homoserine + Reduced thioredoxin + thiosulfate(2-) <-> Acetate + H+ + L-homocysteine + Sulfite + Oxidized thioredoxin  (cytosol)
   Genes: IGW_RS03205 or IGW_RS24625

10. cysteine synthase (Thiosulfate), EC 2.5.1.47
   O-Acetyl-L-serine + Reduced thioredoxin + thiosulfate(2-) <-> Acetate + L-cysteine + H+ + Sulfite + Oxidized thioredoxin  (cytosol)
   Genes: IGW_RS23875 or IGW_RS15355 or WP_001103859.1

11. Cysteine Desulfhydrase, EC 4.4.1.1
   L-cysteine + H2O -> Hydrogen sulfide + Ammonium + Pyruvate  (cytosol)
   Genes: IGW_RS02630 or (IGW_RS27070 or WP_000122276.1 or WP_001201906.1 or IGW_RS03200 or WP_001175853.1)

12. O-acetylhomoserine (thiol)-lyase, EC 2.5.1.49
   O-Acetyl-L-homoserine + Hydrogen sulfide -> Acetate + H+ + L-homocysteine  (cytosol)
   Genes: 1053216.3.4853.peg

13. Cystathionine Beta-Synthase, EC 4.2.1.22
   L-homocysteine + L-serine -> L-cystathionine + H2O  (cytosol)
   Genes: 1053216.3.3074_5.peg or 1053216.3.4711_5.peg or 1053216.3.512_8.peg

14. Cystathionine G-Lyase, EC 4.4.1.1
   L-cystathionine + H2O -> 2-Oxobutanoate + L-cysteine + Ammonium  (cytosol)
   Genes: IGW_RS02630

15. O-Acetyl-L-homoserine succinate-lyase (adding cysteine), EC 2.5.1.48
   O-Acetyl-L-homoserine + L-cysteine -> Acetate + L-cystathionine + H+  (cytosol)
   Genes: 1053216.3.627.peg

16. cystathionine b-lyase, EC 4.4.1.8
   L-cystathionine + H2O -> L-homocysteine + Ammonium + Pyruvate  (cytosol)
   Genes: 1053216.3.5351_13.peg

17. Methionine Synthase, EC 2.1.1.13
   5-Methyltetrahydrofolate + L-homocysteine -> H+ + L-methionine + 5,6,7,8-Tetrahydrofolate  (cytosol)
   Genes: 1053216.3.629.peg

18. methionine g lyase, EC 4.4.1.11
   H2O + L-methionine -> 2-Oxobutanoate + Methanethiol + Ammonium  (cytosol)
   Genes: WP_001046579.1

19. L-methionine methanethiol-lyase
   L-methionine <-> 2-Aminobut-2-enoate + Methanethiol  (cytosol)
   Genes: WP_001046579.1

20. L-methionine-S-oxide reductase, reversible, EC 1.8.4.13, 1.8.4.14
   L-Methionine Sulfoxide + Reduced thioredoxin <-> H2O + L-methionine + Oxidized thioredoxin  (cytosol)
   Genes: IGW_RS24485 or IGW_RS15305

21. 5 methyltetrahydropteroyltriglutamate homocysteine S methyltransferase, EC 2.1.1.14
   5 Methyltetrahydropteroyltri L glutamate + L-homocysteine -> L-methionine + Tetrahydropteroyltri L glutamate  (cytosol)
   Genes: 1053216.3.877_18.peg

22. 3-sulfolactate bisulfite-lyase
   3-Sulfolactate <-> H+ + Pyruvate + Sulfite  (cytosol)
   Genes: WP_000349525.1 or WP_033671514.1 or IGW_RS20195 or IGW_RS08790 or IGW_RS25620

23. 3-Mercaptopyruvate:Cyanide Sulfurtransferase, EC 2.8.1.2
   3-mercaptopyruvate + Sulfite -> Pyruvate + thiosulfate(2-)  (cytosol)
   Genes: IGW_RS03915

24. O-succinylhomoserine lyase reversible, EC 4.2.99.9
   L-cysteine + O-Succinyl-L-homoserine <-> L-cystathionine + H+ + Succinate  (cytosol)
   Genes: IGW_RS03205 or WP_000103891.1

25. cysteine synthase, EC 2.5.1.47
   O-Acetyl-L-serine + Hydrogen sulfide -> Acetate + L-cysteine + H+  (cytosol)
   Genes: 1053216.3.3074_5.peg or 1053216.3.4711_5.peg or 1053216.3.512_8.peg

26. O-succinylhomoserine lyase (H2S), irreversible, EC 4.2.99.9
   Hydrogen sulfide + O-Succinyl-L-homoserine -> H+ + L-homocysteine + Succinate  (cytosol)
   Genes: IGW_RS24625

27. S-adenosylhomocysteine nucleosidase reversible, EC 3.2.2.9
   S-Adenosyl-L-homocysteine + H2O <-> Adenine + S-Ribosyl-L-homocysteine  (cytosol)
   Genes: (WP_000218307.1 or IGW_RS10325 or IGW_RS02620 or IGW_RS11715 or WP_000859255.1 or IGW_RS10320) and (IGW_RS02620 or IGW_RS11715 or IGW_RS10320 or IGW_RS10325)

28. S-ribosylhomocysteine cleavage enzyme, EC 4.4.1.21
   S-Ribosyl-L-homocysteine -> 4,5-dihydroxy-2,3-pentanedione + L-homocysteine  (cytosol)
   Genes: IGW_RS00470 or WP_001141369.1

29. S-adenosyl-L-methionine:(S)-corytuberine N-methyltransferase
   S-Adenosyl-L-methionine + (S)-Corytuberine <-> S-Adenosyl-L-homocysteine + Magnoflorine  (cytosol)
   Genes: IGW_RS18220 or WP_000444380.1

30. S-adenosyl-L-methionine:S-adenosyl-L-methionine 3-amino-3-carboxypropyltransferase
   3 S-Adenosyl-L-methionine <-> 3 5-Methylthioadenosine + 4 H+ + Nicotianamine  (cytosol)
   Genes: IGW_RS23875 or WP_001103859.1 or IGW_RS15355

31. homoserine O-trans-acetylase, EC 2.3.1.31
   Acetyl-CoA + L-homoserine <-> O-Acetyl-L-homoserine + CoA  (cytosol)
   Genes: 1053216.3.146.peg

32. homoserine O-succinyltransferase, EC 2.3.1.46
   L-homoserine + Succinyl-CoA -> CoA + O-Succinyl-L-homoserine  (cytosol)
   Genes: 1053216.3.4854.peg

33. O-succinylhomoserine lyase (elimination)
   H2O + O-Succinyl-L-homoserine -> 2-Oxobutanoate + H+ + Ammonium + Succinate  (cytosol)
   Genes: WP_000103891.1 or IGW_RS03205

34. 3-Mercaptolactate:NAD+ Oxidoreductase, EC 1.1.1.27
   3-Mercaptolactate + NAD+ <-> H+ + 3-mercaptopyruvate + NADH  (cytosol)
   Genes: IGW_RS14960 or IGW_RS00055 or WP_000820656.1 or WP_000715339.1 or IGW_RS26595 or WP_000715326.1

35. 3-Mercaptopyruvate Sulfurtransferase, EC 2.8.1.2
   hydrogen cyanide + 3-mercaptopyruvate -> H+ + Pyruvate + thiocyanate  (cytosol)
   Genes: IGW_RS03915

36. RE3009C
   Phosphoadenosine phosphosulfate + Reduced thioredoxin -> 2 H+ + adenosine 3,5-bismonophosphate(4-) + Sulfite + Oxidized thioredoxin  (cytosol)
   Genes: IGW_RS17135 and IGW_RS17135

37. Serine acetyltransferase (EC 2.3.1.30)
   Acetyl-CoA + L-serine -> O-Acetyl-L-serine + CoA  (cytosol)
   Genes: 1053216.3.1891_4.peg or 1053216.3.4691_1.peg or 1053216.3.901_3.peg

38. L-Serine Ammonia-Lyase Ec:4.3.1.17
   L-serine -> Ammonium + Pyruvate  (cytosol)
   Genes: IGW_RS03805 and (IGW_RS03800 or IGW_RS27250)

Genes: IGW_RS04505, WP_001064621.1, WP_000434134.1, IGW_RS03195, IGW_RS16255, WP_000844893.1, IGW_RS09880, IGW_RS09885, WP_000798719.1, WP_000816782.1, IGW_RS22555, WP_000709768.1, WP_001007273.1, WP_000218307.1, IGW_RS10325, IGW_RS02620, IGW_RS11715, WP_000859255.1, IGW_RS10320, 1053216.3.4853.peg, IGW_RS03205, IGW_RS24625, IGW_RS12470, IGW_RS02615, IGW_RS18220, WP_000444380.1, IGW_RS23875, WP_001103859.1, IGW_RS15355, IGW_RS02630, IGW_RS27070, WP_000122276.1, WP_001201906.1, IGW_RS03200, WP_001175853.1, 1053216.3.3074_5.peg, 1053216.3.4711_5.peg, 1053216.3.512_8.peg, 1053216.3.5351_13.peg, IGW_RS04305, IGW_RS04315, WP_000027475.1, WP_000014196.1, IGW_RS04320, IGW_RS03915, 1053216.3.146.peg, 1053216.3.4854.peg, IGW_RS14960, IGW_RS00055, WP_000820656.1, WP_000715339.1, IGW_RS26595, WP_000715326.1, IGW_RS00600, 1053216.3.627.peg, WP_001046579.1, 1053216.3.629.peg, IGW_RS24485, IGW_RS15305, 1053216.3.877_18.peg, IGW_RS17135, IGW_RS00470, WP_001141369.1, 1053216.3.1891_4.peg, 1053216.3.4691_1.peg, 1053216.3.901_3.peg, WP_000103891.1, WP_000349525.1, WP_033671514.1, IGW_RS20195, IGW_RS08790, IGW_RS25620, IGW_RS04325, IGW_RS03805, IGW_RS03800, IGW_RS27250